Vibrio-natriegens-CCUG16371-LB (27410/27410-2020-group-project-group-7_vibrio-natriegens): Glycolysis / Gluconeogenesis
Organism: Vibrio natriegens
23 reactions and 39 genes.
The model file names no subsystems; reactions are grouped by the subsystem or pathway that their identifiers have in BiGG, VMH, KEGG or MetaCyc, so a group may be only a fragment of its pathway.

reaction | equation | compartment | EC | gene rule | PMID
ALCD2y: Alcohol dehydrogenase (ethanol, NADP) | Ethanol + Nicotinamide adenine dinucleotide phosphate <-> Acetaldehyde + H+ + Nicotinamide adenine dinucleotide phosphate - reduced | cytosol | 1.1.1.1, 1.1.1.184, 1.1.1.2 | WP_065301310.1 or WP_065303895.1 | -
ENO: Enolase | D-Glycerate 2-phosphate <-> H2O + Phosphoenolpyruvate | cytosol | 4.2.1.11 | WP_014232985.1 | -
PYK: Pyruvate kinase | ADP + H+ + Phosphoenolpyruvate -> ATP + Pyruvate | cytosol | 2.7.1.40 | WP_014230734.1 or WP_014232490.1 or WP_065297075.1 | -
LDH_L: L-lactate dehydrogenase | L-Lactate + Nicotinamide adenine dinucleotide <-> H+ + Nicotinamide adenine dinucleotide - reduced + Pyruvate | cytosol | 1.1.1.27 | WP_065303226.1 | -
PDH: Pyruvate dehydrogenase | Coenzyme A + Nicotinamide adenine dinucleotide + Pyruvate -> Acetyl-CoA + CO2 + Nicotinamide adenine dinucleotide - reduced | cytosol | 2.3.1.12 | (WP_014232944.1 and WP_014232946.1) or (WP_014234327.1 and WP_014234328.1) or (WP_065303668.1 and WP_065303669.1) or (WP_014232944.1 and WP_014232946.1 and WP_065302860.1) | -
PPS: Phosphoenolpyruvate synthase | ATP + H2O + Pyruvate -> AMP + 2 H+ + Phosphoenolpyruvate + Phosphate | cytosol | 2.7.9.2 | WP_020334436.1 or WP_065303670.1 | -
PGM: Phosphoglycerate mutase | D-Glycerate 2-phosphate <-> 3-Phospho-D-glycerate | cytosol | 5.4.2.12 | WP_014233217.1 or WP_020334227.1 | -
PGK: Phosphoglycerate kinase | 3-Phospho-D-glycerate + ATP <-> 3-Phospho-D-glyceroyl phosphate + ADP | cytosol | 2.7.2.3 | WP_014233019.1 | -
GAPD: Glyceraldehyde-3-phosphate dehydrogenase | Glyceraldehyde 3-phosphate + Nicotinamide adenine dinucleotide + Phosphate <-> 3-Phospho-D-glyceroyl phosphate + H+ + Nicotinamide adenine dinucleotide - reduced | cytosol | 1.2.1.59 | WP_014232584.1 or WP_065303006.1 or WP_065303341.1 | -
GAPDi_nadp: Glyceraldehyde-3-phosphate dehydrogenase (NAD(P)+) (phosphorylating) | 3-Phospho-D-glyceroyl phosphate + H+ + Nicotinamide adenine dinucleotide phosphate - reduced -> Glyceraldehyde 3-phosphate + Nicotinamide adenine dinucleotide phosphate + Phosphate | cytosol | 1.2.1.59 | WP_065303006.1 | -
FBA: Fructose-bisphosphate aldolase | D-Fructose 1,6-bisphosphate <-> Dihydroxyacetone phosphate + Glyceraldehyde 3-phosphate | cytosol | 4.1.2.13 | WP_014233018.1 | -
TPI: Triose-phosphate isomerase | Dihydroxyacetone phosphate <-> Glyceraldehyde 3-phosphate | cytosol | 5.3.1.1 | WP_065296271.1 | -
FBP: Fructose-bisphosphatase | D-Fructose 1,6-bisphosphate + H2O -> D-Fructose 6-phosphate + Phosphate | cytosol | 3.1.3.11 | WP_020335825.1 or WP_024372772.1 | -
PFK: Phosphofructokinase | ATP + D-Fructose 6-phosphate -> ADP + D-Fructose 1,6-bisphosphate + H+ | cytosol | 2.7.1.11 | WP_014233238.1 | -
PGI: Glucose-6-phosphate isomerase | D-Glucose 6-phosphate <-> D-Fructose 6-phosphate | cytosol | 5.3.1.9 | WP_020334604.1 | -
G6PP: Glucose-6-phosphate phosphatase | D-Glucose 6-phosphate + H2O -> D-Glucose + Phosphate | cytosol | 3.1.3.9 | WP_065303197.1 | -
HEX1: Hexokinase (D-glucose:ATP) | ATP + D-Glucose -> ADP + D-Glucose 6-phosphate + H+ | cytosol | 2.7.1.2 | WP_014232474.1 or WP_020333369.1 or WP_065303827.1 | -
GLBRAN2: 1,4-alpha-glucan branching enzyme (glycogen -> bglycogen) | Glycogen -> Branching glycogen | cytosol | 2.4.1.18 | WP_065303987.1 | -
GLCP2: Glycogen phosphorylase | Branching glycogen + Phosphate -> D-Glucose 1-phosphate | cytosol | 2.4.1.1 | WP_065300531.1 | -
GLGC: Glucose-1-phosphate adenylyltransferase | ATP + D-Glucose 1-phosphate + H+ -> ADPglucose + Diphosphate | cytosol | 2.7.7.27 | WP_014231328.1 or WP_065302754.1 | -
GLCS1: Glycogen synthase (ADPGlc) | ADPglucose -> ADP + Glycogen + H+ | cytosol | 2.4.1.21 | WP_065301884.1 or WP_065302155.1 | -
GLCP: Glycogen phosphorylase | Glycogen + Phosphate -> D-Glucose 1-phosphate | cytosol | - | WP_065300531.1 or WP_065303987.1 | -
GLDBRAN2: Glycogen debranching enzyme (bglycogen -> glycogen) | Branching glycogen -> Glycogen | cytosol | 2.4.1.18 | WP_065303121.1 | -

Genes: WP_065301310.1, WP_065303895.1, WP_014232985.1, WP_014233018.1, WP_020335825.1, WP_024372772.1, WP_065303197.1, WP_014232584.1, WP_065303006.1, WP_065303341.1, WP_065303987.1, WP_065300531.1, WP_065301884.1, WP_065302155.1, WP_065303121.1, WP_014231328.1, WP_065302754.1, WP_014232474.1, WP_020333369.1, WP_065303827.1, WP_065303226.1, WP_014232944.1, WP_014232946.1, WP_014234327.1, WP_014234328.1, WP_065303668.1, WP_065303669.1, WP_065302860.1, WP_014233238.1, WP_020334604.1, WP_014233019.1, WP_014233217.1, WP_020334227.1, WP_020334436.1, WP_065303670.1, WP_014230734.1, WP_014232490.1, WP_065297075.1, WP_065296271.1